Alanine and aspartate metabolism in Collinsella tanakaei YIT 12063
Subsystem of AGORA 1.03 Collinsella tanakaei YIT 12063, a genome-scale metabolic model of Collinsella tanakaei YIT 12063. It holds 8 reactions and 12 genes.

reaction | equation | compartment | EC | gene rule | PMID
ALAR: Alanine Racemase | L-alanine <=> D-alanine | cytosol | 5.1.1.1 | 742742.3.peg.996 | -
ALAALA: D-alanine--D-alanine ligase (EC 6.3.2.4) | 2 D-alanine + ATP => ADP + D-Alanyl-D-alanine + H+ + phosphate | cytosol | - | unknown gene | -
NACASPAH: N-Acetyl-L-Aspartate Amidohydrolase | N-acetyl-L-aspartate(2-) + H2O => acetate + L-aspartate(1-) | cytosol | 3.5.1.14, 3.5.1.15 | g.27481.CDS.1050 | -
ARGSSr: argininosuccinate synthase, reversible | L-aspartate(1-) + ATP + L-citrulline <=> AMP + N(omega)-(L-Arginino)succinate + H+ + Diphosphate | cytosol | - | 742742.3.peg.1615 | -
ARGSL: Argininosuccinate Lyase | N(omega)-(L-Arginino)succinate <=> L-argininium(1+) + Fumarate | cytosol | 4.3.2.1 | 742742.3.peg.1617 | -
ASPT: L-aspartase | L-aspartate(1-) => Fumarate + Ammonium | cytosol | 4.3.1.1 | 742742.3.peg.1316 | -
ASPTA: Aspartate Transaminase | 2-Oxoglutarate + L-aspartate(1-) <=> L-glutamate(1-) + Oxaloacetate | cytosol | 2.6.1.1 | 742742.3.peg.1497 or 742742.3.peg.162 or 742742.3.peg.1678 or 742742.3.peg.1897 or 742742.3.peg.2009 or 742742.3.peg.703 | -
r0127: L-Asparagine Amidohydrolase / Cyanoamino Acid Metabolism / Nitrogen Metabolism Ec:3.5.1.1 Ec:3.5.1.38 | L-asparagine + H2O => L-aspartate(1-) + Ammonium | cytosol | - | 742742.3.peg.1839 | -